Pathway: Microbial metabolism in diverse environments - Alicycliphilus denitrificans K601 (part 1 of 2)
KEGG pathway adk01120
Organism: Alicycliphilus denitrificans K601 (Prokaryotes > Bacteria > Betaproteobacteria > Alicycliphilus)
Derived from the reference map by orthology, which does not show that the pathway is active here.
Only part of this genome's gene assignments is listed here.
Class: Pathway map

Catechol meta-cleavage, catechol => acetyl-CoA / 4-methylcatechol => propanoyl-CoA (module M00569, complete in this genome)
(1) Catechol <=> 2-Hydroxymuconate semialdehyde. Catechol + Oxygen <=> 2-Hydroxymuconate semialdehyde (R00816, EC 1.13.11.2). Catalysed by catechol 2,3-dioxygenase: Alide2_0277.
(2) 2-Hydroxymuconate semialdehyde <=> 2-Hydroxymuconate. 2-Hydroxymuconate semialdehyde + NAD+ + H2O <=> 2-Hydroxymuconate + NADH + H+ (R02762, EC 1.2.1.85). Catalysed by aminomuconate-semialdehyde/2-hydroxymuconate-6-semialdehyde dehydrogenase: Alide2_0280.
(3) 2-Hydroxymuconate <=> gamma-Oxalocrotonate (R03966, EC 5.3.2.6). Catalysed by 4-oxalocrotonate tautomerase: Alide2_0287, Alide2_4448.
(4) gamma-Oxalocrotonate <=> 2-Hydroxy-2,4-pentadienoate. gamma-Oxalocrotonate <=> 2-Hydroxy-2,4-pentadienoate + CO2 (R02602, EC 4.1.1.77). Catalysed by 2-oxo-3-hexenedioate decarboxylase: Alide2_0285.
- Alternative to steps 2-4: 2-Hydroxymuconate semialdehyde <=> 2-Hydroxy-2,4-pentadienoate. 2-Hydroxy-2,4-pentadienoate + Formate <=> 2-Hydroxymuconate semialdehyde + H2O (R02604, EC 3.7.1.9). Catalysed by 2-hydroxymuconate-semialdehyde hydrolase: Alide2_0281.
(5) 2-Hydroxy-2,4-pentadienoate <=> 4-Hydroxy-2-oxopentanoate. 2-Hydroxy-2,4-pentadienoate + H2O <=> 4-Hydroxy-2-oxopentanoate (R02601, EC 4.2.1.80). Catalysed by 2-keto-4-pentenoate hydratase: Alide2_3206; 2-oxopent-4-enoate/cis-2-oxohex-4-enoate hydratase: Alide2_0282.
(6) 4-Hydroxy-2-oxopentanoate <=> Pyruvate + Acetaldehyde. Acetaldehyde + Pyruvate <=> 4-Hydroxy-2-oxopentanoate (R00750, EC 4.1.3.39). Catalysed by 4-hydroxy-2-oxovalerate/4-hydroxy-2-oxohexanoate aldolase: Alide2_0284.
(7) Acetaldehyde <=> Acetyl-CoA. Acetaldehyde + CoA + NAD+ <=> Acetyl-CoA + NADH + H+ (R00228, EC 1.2.1.10). Catalysed by acetaldehyde/propanal dehydrogenase: Alide2_0283.
(8) New starting compound: 4-Methylcatechol <=> 2-Hydroxy-5-methyl-cis,cis-muconic semialdehyde. 4-Methylcatechol + Oxygen <=> 2-Hydroxy-5-methyl-cis,cis-muconic semialdehyde (R05295, EC 1.13.11.2). Catalysed by catechol 2,3-dioxygenase: Alide2_0277.
(9) 2-Hydroxy-5-methyl-cis,cis-muconic semialdehyde <=> 2-Hydroxy-5-methyl-cis,cis-muconate. 2-Hydroxy-5-methyl-cis,cis-muconic semialdehyde + NAD+ + H2O <=> 2-Hydroxy-5-methyl-cis,cis-muconate + NADH + H+ (R05353, EC 1.2.1.85). Catalysed by aminomuconate-semialdehyde/2-hydroxymuconate-6-semialdehyde dehydrogenase: Alide2_0280.
(10) 2-Hydroxy-5-methyl-cis,cis-muconate <=> 2-Oxo-5-methyl-cis-muconate (R05389, EC 5.3.2.6). Catalysed by 4-oxalocrotonate tautomerase: Alide2_0287, Alide2_4448.
(11) 2-Oxo-5-methyl-cis-muconate <=> 2-Hydroxy-cis-hex-2,4-dienoate. 2-Oxo-5-methyl-cis-muconate <=> 2-Hydroxy-cis-hex-2,4-dienoate + CO2 (R05374, EC 4.1.1.77). Catalysed by 2-oxo-3-hexenedioate decarboxylase: Alide2_0285.
- Alternative to steps 9-11: 2-Hydroxy-5-methyl-cis,cis-muconic semialdehyde <=> 2-Hydroxy-cis-hex-2,4-dienoate. 2-Hydroxy-5-methyl-cis,cis-muconic semialdehyde + H2O <=> Formate + 2-Hydroxy-cis-hex-2,4-dienoate (R05865, EC 3.7.1.9). Catalysed by 2-hydroxymuconate-semialdehyde hydrolase: Alide2_0281.
(12) 2-Hydroxy-cis-hex-2,4-dienoate <=> 4-Hydroxy-2-oxohexanoic acid. 2-Hydroxy-cis-hex-2,4-dienoate + H2O <=> 4-Hydroxy-2-oxohexanoic acid (R05864, EC 4.2.1.132). Catalysed by 2-oxopent-4-enoate/cis-2-oxohex-4-enoate hydratase: Alide2_0282.
(13) 4-Hydroxy-2-oxohexanoic acid <=> Pyruvate + Propanal. Propanal + Pyruvate <=> 4-Hydroxy-2-oxohexanoic acid (R05298, EC 4.1.3.43). Catalysed by 4-hydroxy-2-oxovalerate/4-hydroxy-2-oxohexanoate aldolase: Alide2_0284.
(14) Propanal <=> Propanoyl-CoA. Propanal + NAD+ + CoA <=> Propanoyl-CoA + NADH + H+ (R09097, EC 1.2.1.87). Catalysed by acetaldehyde/propanal dehydrogenase: Alide2_0283.

Pentose phosphate pathway, non-oxidative phase, fructose-6P => ribose-5P (module M00007, complete in this genome)
(1) D-Fructose 6-phosphate + D-Glyceraldehyde 3-phosphate <=> D-Erythrose 4-phosphate + D-Xylulose 5-phosphate (R01067, EC 2.2.1.1). Catalysed by transketolase: Alide2_2562, Alide2_2563, Alide2_2569, Alide2_4510.
(2) D-Erythrose 4-phosphate + D-Fructose 6-phosphate <=> Sedoheptulose 7-phosphate + D-Glyceraldehyde 3-phosphate. Sedoheptulose 7-phosphate + D-Glyceraldehyde 3-phosphate <=> D-Erythrose 4-phosphate + D-Fructose 6-phosphate (R08575, EC 2.2.1.2). Catalysed by transaldolase: Alide2_0772.
(3) Sedoheptulose 7-phosphate + D-Glyceraldehyde 3-phosphate <=> D-Ribose 5-phosphate + D-Xylulose 5-phosphate (R01641, EC 2.2.1.1). Catalysed by transketolase: Alide2_2562, Alide2_2563, Alide2_2569, Alide2_4510.
(4) D-Xylulose 5-phosphate <=> D-Ribulose 5-phosphate. D-Ribulose 5-phosphate <=> D-Xylulose 5-phosphate (R01529, EC 5.1.3.1). Catalysed by ribulose-phosphate 3-epimerase: Alide2_4400.
(5) D-Ribulose 5-phosphate <=> D-Ribose 5-phosphate. D-Ribose 5-phosphate <=> D-Ribulose 5-phosphate (R01056, EC 5.3.1.6). Catalysed by ribose 5-phosphate isomerase A: Alide2_2409.

Methylcitrate cycle (module M00982, complete in this genome)
(1) Oxaloacetate + Propanoyl-CoA <=> 2-Methylcitrate. 2-Methylcitrate + CoA <=> Propanoyl-CoA + Oxaloacetate + H2O (R00931, EC 2.3.3.5). Catalysed by 2-methylcitrate synthase: Alide2_2103.
(2) 2-Methylcitrate <=> 2-Methyl-trans-aconitate. 2-Methylcitrate <=> 2-Methyl-trans-aconitate + H2O (R11263, EC 4.2.1.117). Catalysed by 2-methylcitrate dehydratase (2-methyl-trans-aconitate forming): Alide2_2102.
(3) 2-Methyl-trans-aconitate <=> (Z)-But-2-ene-1,2,3-tricarboxylate. Reaction R11264.
(4) (Z)-But-2-ene-1,2,3-tricarboxylate <=> (2S,3R)-3-Hydroxybutane-1,2,3-tricarboxylate. (2S,3R)-3-Hydroxybutane-1,2,3-tricarboxylate <=> (Z)-But-2-ene-1,2,3-tricarboxylate + H2O (R04425, EC 4.2.1.99). Catalysed by aconitate hydratase 2 / 2-methylisocitrate dehydratase: Alide2_2219.
(5) (2S,3R)-3-Hydroxybutane-1,2,3-tricarboxylate <=> Succinate. (2S,3R)-3-Hydroxybutane-1,2,3-tricarboxylate <=> Pyruvate + Succinate (R00409, EC 4.1.3.30). Catalysed by isocitrate/methylisocitrate lyase: Alide2_2832.
(6) Succinate <=> Fumarate. Quinone + Succinate <=> Hydroquinone + Fumarate (R02164, EC 1.3.5.1). Catalysed by succinate dehydrogenase flavoprotein subunit: Alide2_2212; succinate dehydrogenase iron-sulfur subunit: Alide2_2211.
(7) Fumarate <=> (S)-Malate. (S)-Malate <=> Fumarate + H2O (R01082, EC 4.2.1.2). Catalysed by fumarate hydratase, class I: Alide2_3757; fumarate hydratase, class II: Alide2_3756.
(8) (S)-Malate <=> Oxaloacetate. (S)-Malate + NAD+ <=> Oxaloacetate + NADH + H+ (R00342, EC 1.1.1.37). Catalysed by malate dehydrogenase: Alide2_2216.

Assimilatory nitrate reduction, nitrate => ammonia (module M00531, complete in this genome)
(1) Nitrate <=> Nitrite. Nitrite + Acceptor + H2O <=> Nitrate + Reduced acceptor (R00798, EC 1.7.99.-). Catalysed by nitrate reductase / nitrite oxidoreductase, alpha subunit: Alide2_0465; nitrate reductase / nitrite oxidoreductase, beta subunit: Alide2_0466; nitrate reductase gamma subunit: Alide2_0468.
(2) Nitrite <=> Ammonia. Ammonia + 3 NAD+ + 2 H2O <=> Nitrite + 3 NADH + 3 H+ (R00787, EC 1.7.1.4). Catalysed by nitrite reductase [NAD(P)H] small subunit: Alide2_2586; nitrite reductase [NAD(P)H] large subunit: Alide2_2585. Alternatively: Ammonia + 3 NADP+ + 2 H2O <=> Nitrite + 3 NADPH + 3 H+ (R00789, EC 1.7.1.4). Catalysed by nitrite reductase [NAD(P)H] small subunit: Alide2_2586; nitrite reductase [NAD(P)H] large subunit: Alide2_2585.

Reductive pentose phosphate cycle (Calvin cycle) (module M00165, partly present)
(1) CO2 + D-Ribulose 1,5-bisphosphate <=> 3-Phospho-D-glycerate. Reaction R00024.
(2) 3-Phospho-D-glycerate <=> 3-Phospho-D-glyceroyl phosphate. ATP + 3-Phospho-D-glycerate <=> ADP + 3-Phospho-D-glyceroyl phosphate (R01512, EC 2.7.2.3). Catalysed by phosphoglycerate kinase: Alide2_4615.
(3) 3-Phospho-D-glyceroyl phosphate <=> D-Glyceraldehyde 3-phosphate. D-Glyceraldehyde 3-phosphate + Orthophosphate + NAD+ <=> 3-Phospho-D-glyceroyl phosphate + NADH + H+ (R01061, EC 1.2.1.12, 1.2.1.59). Catalysed by glyceraldehyde 3-phosphate dehydrogenase (phosphorylating): Alide2_4511; glyceraldehyde-3-phosphate dehydrogenase (NAD(P)+) (phosphorylating): Alide2_2718. Alternatively: D-Glyceraldehyde 3-phosphate + Orthophosphate + NADP+ <=> 3-Phospho-D-glyceroyl phosphate + NADPH + H+ (R01063, EC 1.2.1.59). Catalysed by glyceraldehyde-3-phosphate dehydrogenase (NAD(P)+) (phosphorylating): Alide2_2718.
(4) D-Glyceraldehyde 3-phosphate <=> Glycerone phosphate (R01015, EC 5.3.1.1). Catalysed by triosephosphate isomerase (TIM): Alide2_4008.
(5) D-Glyceraldehyde 3-phosphate + Glycerone phosphate <=> D-Fructose 1,6-bisphosphate. D-Fructose 1,6-bisphosphate <=> Glycerone phosphate + D-Glyceraldehyde 3-phosphate (R01068, EC 4.1.2.13). Catalysed by fructose-bisphosphate aldolase, class II: Alide2_4499.
(6) D-Fructose 1,6-bisphosphate <=> D-Fructose 6-phosphate. D-Fructose 1,6-bisphosphate + H2O <=> D-Fructose 6-phosphate + Orthophosphate (R00762, EC 3.1.3.11). Catalysed by fructose-1,6-bisphosphatase I: Alide2_3442.
(7) D-Fructose 6-phosphate + D-Glyceraldehyde 3-phosphate <=> D-Erythrose 4-phosphate + D-Xylulose 5-phosphate. Reaction R01067 (Alide2_2562, Alide2_2563, Alide2_2569, Alide2_4510), as in step 1 of module M00007.
(8) D-Erythrose 4-phosphate + Glycerone phosphate <=> Sedoheptulose 1,7-bisphosphate. Sedoheptulose 1,7-bisphosphate <=> Glycerone phosphate + D-Erythrose 4-phosphate (R01829, EC 4.1.2.13). Catalysed by fructose-bisphosphate aldolase, class II: Alide2_4499.
(9) From the product of step 7: D-Erythrose 4-phosphate + D-Fructose 6-phosphate <=> Sedoheptulose 7-phosphate + D-Glyceraldehyde 3-phosphate. Reaction R08575 (Alide2_0772), as in step 2 of module M00007.
(10) From the product of step 8: Sedoheptulose 1,7-bisphosphate <=> Sedoheptulose 7-phosphate. Reaction R01845.
(11) Sedoheptulose 7-phosphate + D-Glyceraldehyde 3-phosphate <=> D-Ribose 5-phosphate + D-Xylulose 5-phosphate. Reaction R01641 (Alide2_2562, Alide2_2563, Alide2_2569, Alide2_4510), as in step 3 of module M00007.
(12) D-Ribose 5-phosphate <=> D-Ribulose 5-phosphate. Reaction R01056 (Alide2_2409), as in step 5 of module M00007.
(13) From the product of step 11: D-Xylulose 5-phosphate <=> D-Ribulose 5-phosphate. Reaction R01529 (Alide2_4400), as in step 4 of module M00007.
(14) D-Ribulose 5-phosphate <=> D-Ribulose 1,5-bisphosphate. Reaction R01523.

Reductive citrate cycle (Arnon-Buchanan cycle) (module M00173, partly present)
(1) Acetyl-CoA <=> Pyruvate. Reaction R01196 or R10866.
(2) Pyruvate <=> Phosphoenolpyruvate. ATP + Pyruvate + H2O <=> AMP + Phosphoenolpyruvate + Orthophosphate (R00199, EC 2.7.9.2). Catalysed by pyruvate, water dikinase: Alide2_1662.
(3) Phosphoenolpyruvate <=> Oxaloacetate. Orthophosphate + Oxaloacetate <=> H2O + Phosphoenolpyruvate + CO2 (R00345, EC 4.1.1.31). Catalysed by phosphoenolpyruvate carboxylase: Alide2_1649.
(4) Oxaloacetate <=> (S)-Malate. Reaction R00342 (Alide2_2216), as in step 8 of module M00982.
(5) (S)-Malate <=> Fumarate. Reaction R01082 (Alide2_3757, Alide2_3756), as in step 7 of module M00982.
(6) Fumarate <=> Succinate. Reaction R02164 (Alide2_2212, Alide2_2211), as in step 6 of module M00982.
(7) Succinate <=> Succinyl-CoA. ATP + Succinate + CoA <=> ADP + Orthophosphate + Succinyl-CoA (R00405, EC 6.2.1.5). Catalysed by succinyl-CoA synthetase alpha subunit: Alide2_4605; succinyl-CoA synthetase beta subunit: Alide2_4606.
(8) Succinyl-CoA <=> 2-Oxoglutarate. Reaction R01197.
(9) 2-Oxoglutarate <=> Isocitrate. Isocitrate + NADP+ <=> 2-Oxoglutarate + CO2 + NADPH + H+ (R00267, EC 1.1.1.42). Catalysed by isocitrate dehydrogenase: Alide2_2937, Alide2_2939.
(10) Isocitrate <=> cis-Aconitate. Isocitrate <=> cis-Aconitate + H2O (R01900, EC 4.2.1.3). Catalysed by aconitate hydratase: Alide2_0975, Alide2_1376; aconitate hydratase 2 / 2-methylisocitrate dehydratase: Alide2_2219.
(11) cis-Aconitate <=> Citrate. Citrate <=> cis-Aconitate + H2O (R01325, EC 4.2.1.3). Catalysed by aconitate hydratase: Alide2_0975, Alide2_1376; aconitate hydratase 2 / 2-methylisocitrate dehydratase: Alide2_2219.
(12) Citrate <=> (3S)-Citryl-CoA. Reaction R01322.
(13) (3S)-Citryl-CoA <=> Oxaloacetate + Acetyl-CoA. Reaction R00354.

Pentose phosphate pathway (Pentose phosphate cycle) (module M00004, partly present)
(1) beta-D-Glucose 6-phosphate <=> D-Glucono-1,5-lactone 6-phosphate. Reaction R02736 or R10907.
(2) D-Glucono-1,5-lactone 6-phosphate <=> 6-Phospho-D-gluconate. D-Glucono-1,5-lactone 6-phosphate + H2O <=> 6-Phospho-D-gluconate (R02035, EC 3.1.1.31). Catalysed by 6-phosphogluconolactonase: Alide2_0972.
(3) 6-Phospho-D-gluconate <=> D-Ribulose 5-phosphate. Reaction R01528 or R10221.
(4) D-Ribulose 5-phosphate <=> D-Xylulose 5-phosphate. Reaction R01529 (Alide2_4400), as in step 4 of module M00007.
(5) From the product of step 3: D-Ribulose 5-phosphate <=> D-Ribose 5-phosphate. Reaction R01056 (Alide2_2409), as in step 5 of module M00007.
(6) D-Ribose 5-phosphate + D-Xylulose 5-phosphate <=> Sedoheptulose 7-phosphate + D-Glyceraldehyde 3-phosphate. Reaction R01641 (Alide2_2562, Alide2_2563, Alide2_2569, Alide2_4510), as in step 3 of module M00007.
(7) Sedoheptulose 7-phosphate + D-Glyceraldehyde 3-phosphate <=> D-Erythrose 4-phosphate + D-Fructose 6-phosphate. Reaction R08575 (Alide2_0772), as in step 2 of module M00007.
(8) D-Erythrose 4-phosphate + D-Xylulose 5-phosphate <=> D-Fructose 6-phosphate + D-Glyceraldehyde 3-phosphate. Reaction R01067 (Alide2_2562, Alide2_2563, Alide2_2569, Alide2_4510), as in step 1 of module M00007.
(9) D-Fructose 6-phosphate <=> alpha-D-Glucose 6-phosphate. alpha-D-Glucose 6-phosphate <=> D-Fructose 6-phosphate (R13199, EC 5.3.1.9). Catalysed by glucose-6-phosphate isomerase: Alide2_0773.
(10) alpha-D-Glucose 6-phosphate <=> beta-D-Glucose 6-phosphate (R02739, EC 5.3.1.9). Catalysed by glucose-6-phosphate isomerase: Alide2_0773.

Formaldehyde assimilation, serine pathway (module M00346, partly present)
(1) Glycine <=> L-Serine. 5,10-Methylenetetrahydrofolate + Glycine + H2O <=> Tetrahydrofolate + L-Serine (R00945, EC 2.1.2.1). Catalysed by glycine hydroxymethyltransferase: Alide2_2128.
(2) L-Serine <=> Hydroxypyruvate. Reaction R00588.
(3) Hydroxypyruvate <=> D-Glycerate. D-Glycerate + NAD+ <=> Hydroxypyruvate + NADH + H+ (R01388, EC 1.1.1.29, 1.1.1.81). Catalysed by glycerate dehydrogenase: Alide2_2570; glyoxylate/hydroxypyruvate/2-ketogluconate reductase: Alide2_3272; glyoxylate/hydroxypyruvate reductase: Alide2_4142.
(4) D-Glycerate <=> 2-Phospho-D-glycerate. D-Glycerate + ATP <=> 2-Phospho-D-glycerate + ADP (R08572, EC 2.7.1.165). Catalysed by glycerate 2-kinase: Alide2_1346.
(5) 2-Phospho-D-glycerate <=> Phosphoenolpyruvate. 2-Phospho-D-glycerate <=> Phosphoenolpyruvate + H2O (R00658, EC 4.2.1.11). Catalysed by enolase 1/2/3: Alide2_3796.
(6) Phosphoenolpyruvate <=> Oxaloacetate. Reaction R00345 (Alide2_1649), as in step 3 of module M00173.
(7) Oxaloacetate <=> (S)-Malate. Reaction R00342 (Alide2_2216), as in step 8 of module M00982.
(8) (S)-Malate <=> L-Malyl-CoA. Reaction R01256.
(9) L-Malyl-CoA <=> Glyoxylate. Reaction R00473.
(10) Glyoxylate <=> Glycine. Reaction R00588.

Denitrification, nitrate => nitrogen (module M00529, partly present)
(1) Nitrate <=> Nitrite. Reaction R00798 (Alide2_0465, Alide2_0466, Alide2_0468), as in step 1 of module M00531.
(2) Nitrite <=> Nitric oxide. Nitric oxide + H2O + Ferricytochrome c <=> Nitrite + Ferrocytochrome c + H+ (R00783, EC 1.7.2.1). Catalysed by nitrite reductase (NO-forming) / hydroxylamine reductase: Alide2_2351. Alternatively: Nitric oxide + H2O + Oxidized azurin <=> Nitrite + Reduced azurin + H+ (R00785, EC 1.7.2.1). Catalysed by nitrite reductase (NO-forming) / hydroxylamine reductase: Alide2_2351.
(3) Nitric oxide <=> Nitrous oxide. 2 Nitric oxide + 2 Ferrocytochrome c + 2 H+ <=> Nitrous oxide + 2 Ferricytochrome c + H2O (R00294, EC 1.7.2.5). Catalysed by nitric oxide reductase subunit B: Alide2_0119.
(4) Nitrous oxide <=> Nitrogen. Nitrogen + 2 Ferricytochrome c + H2O <=> Nitrous oxide + 2 Ferrocytochrome c + 2 H+ (R02804, EC 1.7.2.4). Catalysed by nitrous-oxide reductase: Alide2_1370.

Entner-Doudoroff pathway, glucose-6P => glyceraldehyde-3P + pyruvate (module M00008, partly present)
(1) beta-D-Glucose 6-phosphate <=> D-Glucono-1,5-lactone 6-phosphate. Reaction R02736.
(2) D-Glucono-1,5-lactone 6-phosphate <=> 6-Phospho-D-gluconate. Reaction R02035 (Alide2_0972), as in step 2 of module M00004.
(3) 6-Phospho-D-gluconate <=> 2-Dehydro-3-deoxy-6-phospho-D-gluconate. 6-Phospho-D-gluconate <=> 2-Dehydro-3-deoxy-6-phospho-D-gluconate + H2O (R02036, EC 4.2.1.12). Catalysed by phosphogluconate dehydratase: Alide2_3010.
(4) 2-Dehydro-3-deoxy-6-phospho-D-gluconate <=> D-Glyceraldehyde 3-phosphate + Pyruvate (R05605, EC 4.1.2.14). Catalysed by 2-dehydro-3-deoxyphosphogluconate aldolase / (4S)-4-hydroxy-2-oxoglutarate aldolase: Alide2_3009.

Assimilatory sulfate reduction, sulfate => H2S (module M00176, partly present)
(1) Sulfate <=> Adenylyl sulfate. ATP + Sulfate <=> Diphosphate + Adenylyl sulfate (R00529, EC 2.7.7.4). Catalysed by sulfate adenylyltransferase subunit 1: Alide2_3101; sulfate adenylyltransferase subunit 2: Alide2_3100.
(2) Adenylyl sulfate <=> 3'-Phosphoadenylyl sulfate. Reaction R00509.
(3) 3'-Phosphoadenylyl sulfate <=> Sulfite. Thioredoxin + 3'-Phosphoadenylyl sulfate <=> Thioredoxin disulfide + Sulfite + Adenosine 3',5'-bisphosphate (R02021, EC 1.8.4.8). Catalysed by phosphoadenosine phosphosulfate reductase: Alide2_3099.
(4) Sulfite <=> Hydrogen sulfide. Hydrogen sulfide + 3 NADP+ + 3 H2O <=> Sulfite + 3 NADPH + 3 H+ (R00858, EC 1.8.1.2). Catalysed by sulfite reductase (NADPH) flavoprotein alpha-component: Alide2_4663; sulfite reductase (NADPH) hemoprotein beta-component: Alide2_3097.

Dimethylsulfoniopropionate (DMSP) degradation, demethylation pathway, DMSP => methanethiol (module M00990, partly present)
(1) S,S-Dimethyl-beta-propiothetin <=> 3-(Methylthio)propanoate. Reaction R10333.
(2) 3-(Methylthio)propanoate <=> 3-(Methylthio)propanoyl-CoA. ATP + 3-(Methylthio)propanoate + CoA <=> AMP + Diphosphate + 3-(Methylthio)propanoyl-CoA (R10820, EC 6.2.1.44). Catalysed by 3-(methylthio)propionyl---CoA ligase: Alide2_3252, Alide2_3598.
(3) 3-(Methylthio)propanoyl-CoA <=> 3-(Methylthio)acryloyl-CoA. 3-(Methylthio)propanoyl-CoA + Acceptor <=> 3-(Methylthio)acryloyl-CoA + Reduced acceptor (R11130, EC 1.3.99.41). Catalysed by 3-(methylsulfanyl)propanoyl-CoA dehydrogenase: Alide2_0635, Alide2_1666, Alide2_2553, Alide2_3860.
(4) 3-(Methylthio)acryloyl-CoA <=> Methanethiol + Acetaldehyde. Reaction R10936.

Further reactions
- Acetyl-CoA <=> Malonyl-CoA. ATP + Acetyl-CoA + HCO3- <=> ADP + Orthophosphate + Malonyl-CoA (R00742, EC 6.4.1.2). Catalysed by acetyl-CoA carboxylase, biotin carboxylase subunit: Alide2_3831, Alide2_4641; acetyl-CoA carboxylase carboxyl transferase subunit alpha: Alide2_2312; acetyl-CoA carboxylase carboxyl transferase subunit beta: Alide2_1298; acetyl-CoA carboxylase biotin carboxyl carrier protein: Alide2_3830; acetyl-CoA/propionyl-CoA/long-chain acyl-CoA carboxylase, biotin carboxylase, biotin carboxyl carrier protein: Alide2_3184.
- Propanoyl-CoA <=> (S)-Methylmalonyl-CoA. ATP + Propanoyl-CoA + HCO3- <=> ADP + Orthophosphate + (S)-Methylmalonyl-CoA (R01859, EC 6.4.1.3). Catalysed by propionyl-CoA carboxylase alpha subunit: Alide2_2484; propionyl-CoA carboxylase beta subunit: Alide2_2483; acetyl-CoA/propionyl-CoA/long-chain acyl-CoA carboxylase, biotin carboxylase, biotin carboxyl carrier protein: Alide2_3184.
- (R)-Methylmalonyl-CoA <=> Succinyl-CoA (R00833, EC 5.4.99.2). Catalysed by methylmalonyl-CoA mutase: Alide2_2481.
- 2-Methylfumaryl-CoA <=> 3-Methylfumaryl-CoA (R09283, EC 5.4.1.3). Catalysed by 2-methylfumaryl-CoA isomerase: Alide2_1234.
- 3-Methylfumaryl-CoA <=> (3S)-Citramalyl-CoA. 3-Methylfumaryl-CoA + H2O <=> (3S)-Citramalyl-CoA (R09282, EC 4.2.1.153). Catalysed by 3-methylfumaryl-CoA hydratase: Alide2_0152, Alide2_1520.
- (S)-3-Hydroxybutanoyl-CoA <=> Acetoacetyl-CoA. (S)-3-Hydroxybutanoyl-CoA + NAD+ <=> Acetoacetyl-CoA + NADH + H+ (R01975, EC 1.1.1.35). Catalysed by 3-hydroxyacyl-CoA dehydrogenase: Alide2_0637, Alide2_1157, Alide2_3246, Alide2_4116, Alide2_4335.
- Acetoacetyl-CoA <=> Acetyl-CoA. 2 Acetyl-CoA <=> CoA + Acetoacetyl-CoA (R00238, EC 2.3.1.16, 2.3.1.9). Catalysed by acetyl-CoA C-acetyltransferase: Alide2_0157, Alide2_1166, Alide2_1511, Alide2_1838, Alide2_2374, Alide2_2456, Alide2_2952, Alide2_3219, Alide2_3245, Alide2_4115, Alide2_4176, Alide2_4259, Alide2_4336; acetyl-CoA acyltransferase: Alide2_0131, Alide2_0638, Alide2_1672.
- Acetoacetyl-CoA <=> (R)-3-Hydroxybutanoyl-CoA. (R)-3-Hydroxybutanoyl-CoA + NADP+ <=> Acetoacetyl-CoA + NADPH + H+ (R01977, EC 1.1.1.36). Catalysed by acetoacetyl-CoA reductase: Alide2_1719, Alide2_2457.
- (2S)-Methylsuccinyl-CoA <=> 2-Methylfumaryl-CoA. (2S)-Methylsuccinyl-CoA + Electron-transferring flavoprotein <=> 2-Methylfumaryl-CoA + Reduced electron-transferring flavoprotein (R09293, EC 1.3.8.12). Catalysed by (2S)-methylsuccinyl-CoA dehydrogenase: Alide2_1233.
- Oxaloacetate + Acetyl-CoA <=> Citrate. Citrate + CoA <=> Acetyl-CoA + H2O + Oxaloacetate (R00351, EC 2.3.3.1, 2.3.3.5). Catalysed by citrate synthase: Alide2_2209, Alide2_3213; 2-methylcitrate synthase: Alide2_2103.
- Isocitrate <=> Oxalosuccinate. Isocitrate + NADP+ <=> Oxalosuccinate + NADPH + H+ (R01899, EC 1.1.1.42). Catalysed by isocitrate dehydrogenase: Alide2_2937, Alide2_2939.
- Oxalosuccinate <=> 2-Oxoglutarate. Oxalosuccinate <=> 2-Oxoglutarate + CO2 (R00268, EC 1.1.1.42). Catalysed by isocitrate dehydrogenase: Alide2_2937, Alide2_2939.
- 2-Oxoglutarate <=> L-Glutamate. L-Glutamate + NADP+ + H2O <=> 2-Oxoglutarate + Ammonia + NADPH + H+ (R00248, EC 1.4.1.13, 1.4.1.3, 1.4.1.4). Catalysed by glutamate dehydrogenase (NAD(P)+): Alide2_0190; glutamate dehydrogenase (NADP+): Alide2_4027; glutamate synthase (NADPH) large chain: Alide2_0810; glutamate synthase (NADPH) small chain: Alide2_0811.
- 5-Oxopentanoate <=> Glutarate. 5-Oxopentanoate + NAD+ + H2O <=> Glutarate + NADH + H+ (R02401, EC 1.2.1.20). Catalysed by succinate-semialdehyde dehydrogenase / glutarate-semialdehyde dehydrogenase: Alide2_1705, Alide2_3777.
- Glutaryl-CoA <=> Crotonoyl-CoA. Glutaryl-CoA + Electron-transferring flavoprotein <=> Crotonoyl-CoA + Reduced electron-transferring flavoprotein + CO2 (R02488, EC 1.3.8.6). Catalysed by glutaryl-CoA dehydrogenase: Alide2_3496.
- Delta1-Piperideine-2-carboxylate <=> L-Pipecolate. L-Pipecolate + NADP+ <=> Delta1-Piperideine-2-carboxylate + NADPH + H+ (R02203, EC 1.5.1.21). Catalysed by delta1-piperideine-2-carboxylate reductase: Alide2_2904.
- trans-Cinnamate <=> cis-3-(3-Carboxyethenyl)-3,5-cyclohexadiene-1,2-diol. trans-Cinnamate + Oxygen + NADH + H+ <=> cis-3-(3-Carboxyethenyl)-3,5-cyclohexadiene-1,2-diol + NAD+ (R06783, EC 1.14.12.19). Catalysed by 3-phenylpropionate/trans-cinnamate dioxygenase ferredoxin component: Alide2_3869.
- Phenylacetic acid <=> Phenylacetyl-CoA. ATP + Phenylacetic acid + CoA <=> AMP + Diphosphate + Phenylacetyl-CoA (R02539, EC 6.2.1.30). Catalysed by phenylacetate-CoA ligase: Alide2_1627.
- 2-(1,2-Epoxy-1,2-dihydrophenyl)acetyl-CoA <=> 2-Oxepin-2(3H)-ylideneacetyl-CoA (R09837, EC 5.3.3.18). Catalysed by 2-(1,2-epoxy-1,2-dihydrophenyl)acetyl-CoA isomerase: Alide2_0155, Alide2_1158, Alide2_4260.
- 3-Oxo-5,6-dehydrosuberyl-CoA <=> 5-Carboxy-2-pentenoyl-CoA. 3-Oxo-5,6-dehydrosuberyl-CoA + CoA <=> 5-Carboxy-2-pentenoyl-CoA + Acetyl-CoA (R09839, EC 2.3.1.223). Catalysed by 2-(1,2-epoxy-1,2-dihydrophenyl)acetyl-CoA isomerase: Alide2_0155, Alide2_1158, Alide2_4260.
- (3S)-3-Hydroxyadipyl-CoA <=> 3-Oxoadipyl-CoA. (3S)-3-Hydroxyadipyl-CoA + NAD+ <=> 3-Oxoadipyl-CoA + NADH + H+ (R06941, EC 1.1.1.157). Catalysed by 3-hydroxybutyryl-CoA dehydrogenase: Alide2_0525, Alide2_3112.
- 3-Oxoadipyl-CoA <=> Succinyl-CoA. Succinyl-CoA + Acetyl-CoA <=> CoA + 3-Oxoadipyl-CoA (R00829, EC 2.3.1.16, 2.3.1.174). Catalysed by acetyl-CoA acyltransferase: Alide2_0131, Alide2_0638, Alide2_1672; 3-oxoadipyl-CoA thiolase: Alide2_3929.
- Acetate <=> Acetyl phosphate. ATP + Acetate <=> ADP + Acetyl phosphate (R00315, EC 2.7.2.1). Catalysed by acetate kinase: Alide2_2712, Alide2_4421.
- Acetate <=> Acetyl-CoA. ATP + Acetate + CoA <=> AMP + Diphosphate + Acetyl-CoA (R00235, EC 6.2.1.1). Catalysed by acetyl-CoA synthetase: Alide2_1512, Alide2_3751, Alide2_4547, Alide2_4652.
- 10-Formyltetrahydrofolate <=> 5,10-Methenyltetrahydrofolate. 5,10-Methenyltetrahydrofolate + H2O <=> 10-Formyltetrahydrofolate + H+ (R01655, EC 3.5.4.9). Catalysed by methylenetetrahydrofolate dehydrogenase (NADP+) / methenyltetrahydrofolate cyclohydrolase: Alide2_2412.
- 5,10-Methenyltetrahydrofolate <=> 5,10-Methylenetetrahydrofolate. 5,10-Methylenetetrahydrofolate + NADP+ <=> 5,10-Methenyltetrahydrofolate + NADPH (R01220, EC 1.5.1.5). Catalysed by methylenetetrahydrofolate dehydrogenase (NADP+) / methenyltetrahydrofolate cyclohydrolase: Alide2_2412.
- 5,10-Methylenetetrahydrofolate <=> 5-Methyltetrahydrofolate. 5-Methyltetrahydrofolate + NAD+ <=> 5,10-Methylenetetrahydrofolate + NADH + H+ (R07168, EC 1.5.1.54). Catalysed by methylenetetrahydrofolate reductase (NADH): Alide2_0659.
- Maleic acid <=> Fumarate (R01087, EC 5.2.1.1). Catalysed by maleate isomerase: Alide2_2612.
- (2R)-3-Sulfolactate <=> 3-Sulfopyruvate. (2R)-3-Sulfolactate + NAD+ <=> 3-Sulfopyruvate + NADH + H+ (R07136, EC 1.1.1.37). Catalysed by malate dehydrogenase: Alide2_2216.
- D-Galactonate <=> 2-Dehydro-3-deoxy-D-galactonate. D-Galactonate <=> 2-Dehydro-3-deoxy-D-galactonate + H2O (R03033, EC 4.2.1.6). Catalysed by galactonate dehydratase: Alide2_0095.
- L-Aspartate <=> 4-Phospho-L-aspartate. ATP + L-Aspartate <=> ADP + 4-Phospho-L-aspartate (R00480, EC 2.7.2.4). Catalysed by aspartate kinase: Alide2_2314.
- 4-Phospho-L-aspartate <=> L-Aspartate 4-semialdehyde. L-Aspartate 4-semialdehyde + Orthophosphate + NADP+ <=> 4-Phospho-L-aspartate + NADPH + H+ (R02291, EC 1.2.1.11). Catalysed by aspartate-semialdehyde dehydrogenase: Alide2_1304.
- 5-Carboxymethyl-2-hydroxymuconate <=> 5-Carboxy-2-oxohept-3-enedioate (R04379, EC 5.3.3.10). Catalysed by 5-carboxymethyl-2-hydroxymuconate isomerase: Alide2_1014.
- 2-Hydroxycyclohexane-1-carbonyl-CoA <=> 2-Oxocyclohexane-1-carbonyl-CoA. 2-Hydroxycyclohexane-1-carbonyl-CoA + NAD+ <=> 2-Oxocyclohexane-1-carbonyl-CoA + NADH + H+ (R05582, EC 1.1.1.-). Catalysed by 2-hydroxycyclohexanecarboxyl-CoA dehydrogenase: Alide2_4102.
- 2-Oxocyclohexane-1-carbonyl-CoA <=> Pimeloyl-CoA. 2-Oxocyclohexane-1-carbonyl-CoA + H2O <=> Pimeloyl-CoA (R05592, EC 3.1.2.-). Catalysed by 2-ketocyclohexanecarboxyl-CoA hydrolase: Alide2_4103.
- 3-Oxopropanoate <=> Acetyl-CoA. 3-Oxopropanoate + CoA + NAD+ <=> Acetyl-CoA + CO2 + NADH + H+ (R00705, EC 1.2.1.18, 1.2.1.27). Catalysed by malonate-semialdehyde dehydrogenase (acetylating) / methylmalonate-semialdehyde dehydrogenase: Alide2_0806, Alide2_2871, Alide2_4694.
- 3-Oxopropanoate <=> Acetyl-CoA. 3-Oxopropanoate + CoA + NADP+ <=> Acetyl-CoA + CO2 + NADPH + H+ (R00706, EC 1.2.1.18). Catalysed by malonate-semialdehyde dehydrogenase (acetylating) / methylmalonate-semialdehyde dehydrogenase: Alide2_0806, Alide2_2871, Alide2_4694.
- D-Fructose 6-phosphate <=> D-Fructose 1,6-bisphosphate. ATP + D-Fructose 6-phosphate <=> ADP + D-Fructose 1,6-bisphosphate (R00756, EC 2.7.1.11). Catalysed by ATP-dependent phosphofructokinase / diphosphate-dependent phosphofructokinase: Alide2_1280.
- (S)-Malate <=> Pyruvate + CO2. (S)-Malate + NADP+ <=> Pyruvate + CO2 + NADPH + H+ (R00216, EC 1.1.1.40). Catalysed by malate dehydrogenase (oxaloacetate-decarboxylating)(NADP+): Alide2_1335, Alide2_4704.
- (S)-5-Oxo-2,5-dihydrofuran-2-acetate <=> 2-Oxo-2,3-dihydrofuran-5-acetate (R06990, EC 5.3.3.4). Catalysed by muconolactone D-isomerase: Alide2_3665.
- Benzene <=> Phenol. Benzene + Oxygen + NADH + H+ <=> Phenol + NAD+ + H2O (R10042, EC 1.14.13.244). Catalysed by phenol/toluene 2-monooxygenase (NADH) P3/A3: Alide2_0273; phenol/toluene 2-monooxygenase (NADH) P1/A1: Alide2_0271; phenol/toluene 2-monooxygenase (NADH) P2/A2: Alide2_0272; phenol/toluene 2-monooxygenase (NADH) P4/A4: Alide2_0274; phenol/toluene 2-monooxygenase (NADH) P5/A5: Alide2_0275.
- Phenol <=> Catechol. Phenol + Oxygen + NADH + H+ <=> Catechol + NAD+ + H2O (R10043, EC 1.14.13.244). Catalysed by phenol/toluene 2-monooxygenase (NADH) P3/A3: Alide2_0273; phenol/toluene 2-monooxygenase (NADH) P1/A1: Alide2_0271; phenol/toluene 2-monooxygenase (NADH) P2/A2: Alide2_0272; phenol/toluene 2-monooxygenase (NADH) P4/A4: Alide2_0274; phenol/toluene 2-monooxygenase (NADH) P5/A5: Alide2_0275.
- Nitrate <=> Nitrite. Nitrate + Hydroquinone <=> Nitrite + Quinone + H2O (R09497, EC 1.7.5.1). Catalysed by nitrate reductase / nitrite oxidoreductase, alpha subunit: Alide2_0465; nitrate reductase / nitrite oxidoreductase, beta subunit: Alide2_0466; nitrate reductase gamma subunit: Alide2_0468.
- Thiosulfate <=> Tetrathionate. 2 Thiosulfate + 2 Ferricytochrome c <=> Tetrathionate + 2 Ferrocytochrome c (R00029, EC 1.8.2.2). Catalysed by thiosulfate dehydrogenase: Alide2_0932.
- Acetaldehyde <=> Acetate. Acetaldehyde + NAD+ + H2O <=> Acetate + NADH + H+ (R00710, EC 1.2.1.3). Catalysed by aldehyde dehydrogenase (NAD+): Alide2_1534, Alide2_3146.
- Acetate <=> Acetyl-CoA. ATP + Acetate + CoA <=> ADP + Acetyl-CoA + Orthophosphate (R00229, EC 6.2.1.13). Catalysed by acetate---CoA ligase (ADP-forming): Alide2_0031, Alide2_0230, Alide2_1161, Alide2_1232, Alide2_1841, Alide2_4535, Alide2_4640.
- Acetaldehyde <=> Acetate. Acetaldehyde + NADP+ + H2O <=> Acetate + NADPH + H+ (R00711, EC 1.2.1.-). Catalysed by aldehyde dehydrogenase: Alide2_4466.
- Glycolate <=> Glyoxylate. Glycolate + NADP+ <=> Glyoxylate + NADPH + H+ (R00465, EC 1.1.1.79). Catalysed by glyoxylate/hydroxypyruvate/2-ketogluconate reductase: Alide2_3272; glyoxylate/hydroxypyruvate reductase: Alide2_4142.
- Glycolate <=> Glyoxylate. Glycolate + Oxygen <=> Glyoxylate + Hydrogen peroxide (R00475, EC 1.1.3.15). Catalysed by glycolate dehydrogenase FAD-linked subunit: Alide2_0455; glycolate dehydrogenase FAD-binding subunit: Alide2_0231; glycolate dehydrogenase iron-sulfur subunit: Alide2_0233.
- Glycolate <=> Glyoxylate. Glycolate + Acceptor <=> Glyoxylate + Reduced acceptor (R00476, EC 1.1.99.14). Catalysed by glycolate dehydrogenase FAD-linked subunit: Alide2_0455; glycolate dehydrogenase FAD-binding subunit: Alide2_0231; glycolate dehydrogenase iron-sulfur subunit: Alide2_0233.
- Glycolate <=> Glyoxylate. Glycolate + NAD+ <=> Glyoxylate + NADH + H+ (R00717, EC 1.1.1.29). Catalysed by glycerate dehydrogenase: Alide2_2570.
- Succinate <=> Succinyl-CoA. Succinyl-CoA + Acetate <=> Acetyl-CoA + Succinate (R10343, EC 2.8.3.18). Catalysed by succinyl-CoA:acetate CoA-transferase: Alide2_0070.
- Fumarate + Acetoacetate <=> 4-Fumarylacetoacetate. Acetoacetate + Fumarate <=> 4-Fumarylacetoacetate + H2O (R01364, EC 3.7.1.2). Catalysed by fumarylacetoacetate (FAA) hydrolase: Alide2_0476, Alide2_3126.
- (S)-Malate <=> Glyoxylate. (S)-Malate + CoA <=> Acetyl-CoA + H2O + Glyoxylate (R00472, EC 2.3.3.9). Catalysed by malate synthase: Alide2_4446.
- Pyruvate <=> Phosphoenolpyruvate. ATP + Pyruvate <=> ADP + Phosphoenolpyruvate (R00200, EC 2.7.1.40). Catalysed by pyruvate kinase: Alide2_4500.
- Phosphonoacetate <=> Acetate. Phosphonoacetate + H2O <=> Acetate + Orthophosphate (R00318, EC 3.11.1.2). Catalysed by phosphonoacetate hydrolase: Alide2_4560.
- Pyruvate <=> Acetyl-CoA. Pyruvate + CoA + NAD+ <=> Acetyl-CoA + CO2 + NADH + H+ (R00209, EC 1.2.1.104). Catalysed by pyruvate dehydrogenase E1 component: Alide2_2293, Alide2_2415; dihydrolipoyl dehydrogenase: Alide2_0596, Alide2_2417, Alide2_3024; pyruvate dehydrogenase E2 component (dihydrolipoyllysine-residue acetyltransferase): Alide2_2416.
